Pentose phosphate pathway in Saccharomyces cerevisiae S288C
Subsystem of The Consensus Genome-Scale Metabolic Model of Yeast (hongzhonglu/digital_cell_course), a genome-scale metabolic model of Saccharomyces cerevisiae S288C. It holds 13 reactions and 19 genes.

- D-glucose 6-phosphate <-> D-glucose 1-phosphate in the cytoplasm. phosphoglucomutase (EC 5.4.2.2), encoded by PGM2 or PGM1. PMID 18042468, 8119301.
- alpha-D-ribose 1-phosphate(2-) <-> ribose-5-phosphate in the cytoplasm. phosphopentomutase (EC 5.4.2.2, 5.4.2.7), encoded by PGM1 or PGM2 or PRM15.
- ATP + ribose-5-phosphate -> AMP + H+ + PRPP in the cytoplasm. phosphoribosylpyrophosphate synthetase (EC 2.7.6.1), encoded by (PRS1 and PRS2) or (PRS1 and PRS3) or (PRS1 and PRS4) or (PRS2 and PRS5) or (PRS4 and PRS5). PMID 10212224.
- D-ribulose 5-phosphate <-> ribose-5-phosphate in the cytoplasm. ribose-5-phosphate isomerase (EC 5.3.1.6), encoded by RKI1. PMID 9763699.
- D-xylulose 5-phosphate + ribose-5-phosphate <-> glyceraldehyde 3-phosphate + sedoheptulose 7-phosphate in the cytoplasm. transketolase 1 (EC 2.2.1.1), encoded by TKL2 or TKL1. PMID 8268320.
- glyceraldehyde 3-phosphate + sedoheptulose 7-phosphate <-> D-erythrose 4-phosphate + D-fructose 6-phosphate in the cytoplasm. transaldolase (EC 2.2.1.2), encoded by NQM1 or TAL1. PMID 8300619.
- D-erythrose 4-phosphate + D-xylulose 5-phosphate <-> D-fructose 6-phosphate + glyceraldehyde 3-phosphate in the cytoplasm. transketolase 2 (EC 2.2.1.1), encoded by TKL2 or TKL1.
- H+ + NADPH + 5-dehydro-D-gluconate -> NADP(+) + D-gluconate in the cytoplasm. D-Gluconate:NADP+ 5-oxidoreductase (EC 1.1.1.-, 1.1.1.69), no gene assigned. added after the Biolog update (PR #149); rhea:23936;5-dehydro-D-gluconate_C Source
- D-glucose 6-phosphate + NADP(+) -> 6-O-phosphono-D-glucono-1,5-lactone + H+ + NADPH in the cytoplasm. glucose 6-phosphate dehydrogenase (EC 1.1.1.49), encoded by ZWF1. PMID 2269430.
- 6-O-phosphono-D-glucono-1,5-lactone + H2O -> 6-phospho-D-gluconate + H+ in the cytoplasm. 6-phosphogluconolactonase (EC 3.1.1.31), encoded by SOL4 or SOL3. PMID 14454532.
- 6-phospho-D-gluconate + NADP(+) -> carbon dioxide + D-ribulose 5-phosphate + NADPH in the cytoplasm. phosphogluconate dehydrogenase (EC 1.1.1.44), encoded by GND2 or GND1. PMID 24626.
- D-ribulose 5-phosphate <-> D-xylulose 5-phosphate in the cytoplasm. ribulose 5-phosphate 3-epimerase (EC 5.1.3.1), encoded by RPE1. PMID 9032985.
- 6-phospho-D-gluconate + H2O -> phosphate + D-gluconate in the cytoplasm. 6-phosphogluconate phosphatase (EC 3.1.3.-, 3.1.3.2, 3.1.3.29), no gene assigned. metabolites observed in metabolomics data (PR #156) | model.S(610,3928) curated (PR #222)